Pantothenate and CoA biosynthesis in Komagataella pastoris
Subsystem of Pichia pastoris genome-scale metabolic model (pkocabas80/iPichia2), a genome-scale metabolic model of Komagataella pastoris. It holds 3 reactions and 3 genes.

1. CoA hydrolase (peroxisomal) (COAHLp), EC 3, 3.6.1.-
   H2O + Coenzyme A => 2 h+ + adenosine 3',5'-bisphosphate + pantetheine 4'-phosphate  (peroxisome)
   Genes: PAS_chr3_0578

2. dihydroxy-acid dehydratase (2,3-dihydroxy-3-methylbutanoate) (DHAD1), EC 4.2.1.9
   2,3-dihydroxy-3-methylbutanoate => H2O + 3-methyl-2-oxobutanoate  (mitochondria)
   Genes: PAS_chr1-4_0458

3. phosphopantothenate-cysteine ligase (PPNCL3), EC 6.3.2.51
   ATP + l-cysteine + d-4'-phosphopantothenate => diphosphate + h+ + AMP + n-((r)-4-phosphopantothenoyl)-l-cysteine  (cytosol)
   Genes: PAS_chr2-2_0204

Genes: PAS_chr3_0578, PAS_chr1-4_0458, PAS_chr2-2_0204